Cardiolipin Biosynthesis CL(i-12:0/15:0/16:0/a-17:0) (SMP0679269)

Organism: Rattus norvegicus
Category: Metabolite Pathway / Metabolic
Propagated by homology from SMP0232332

Summary:
Cardiolipin (CL) is an important component of the inner mitochondrial membrane where it constitutes about 20% of the total lipid composition. It is essential for the optimal function of numerous enzymes that are involved in mitochondrial energy metabolism (Wikipedia). Cardiolipin biosynthesis occurs mainly in the mitochondria, but there also exists an alternative synthesis route for CDP-diacylglycerol that takes place in the endoplasmic reticulum. This second route may supplement this pathway. All membrane-localized enzymes are coloured dark green in the image. First, dihydroxyacetone phosphate (or glycerone phosphate) from glycolysis is used by the cytosolic enzyme glycerol-3-phosphate dehydrogenase [NAD(+)] to synthesize sn-glycerol 3-phosphate. Second, the mitochondrial outer membrane enzyme glycerol-3-phosphate acyltransferase esterifies an acyl-group to the sn-1 position of sn-glycerol 3-phosphate to form 1-acyl-sn-glycerol 3-phosphate (lysophosphatidic acid or LPA). Third, the enzyme 1-acyl-sn-glycerol-3-phosphate acyltransferase converts LPA into phosphatidic acid (PA or 1,2-diacyl-sn-glycerol 3-phosphate) by esterifying an acyl-group to the sn-2 position of the glycerol backbone. PA is then transferred to the inner mitochondrial membrane to continue cardiolipin synthesis. Fourth, magnesium-dependent phosphatidate cytidylyltransferase catalyzes the conversion of PA into CDP-diacylglycerol. Fifth, CDP-diacylglycerol--glycerol-3-phosphate 3-phosphatidyltransferase synthesizes phosphatidylglycerophosphate (PGP). Sixth, phosphatidylglycerophosphatase and protein-tyrosine phosphatase dephosphorylates PGP to form phosphatidylglycerol (PG). Last, cardiolipin synthase catalyzes the synthesis of cardiolipin by transferring a phosphatidyl group from a second CDP-diacylglycerol to PG. It requires a divalent metal cation cofactor.

References:
PMID 15057822, PMID 22673903, PMID 15489334, PMID 15632090